A KEGG organism pathway
Organism: Bacillus cereus FT9 (Prokaryotes > Bacteria > Bacilli > Bacillus)
Genes are placed on KEGG's reference pathway by orthology. The organism may not use every step.

Interactions and regulation (reference wiring, genes placed by orthology)
* Key: -> activation, -| inhibition, => induced expression, =| repressed expression, --- binding, -+- dissociation, ..> indirect effect, -/- lost interaction, ... state change.
* BcrFT9_01257 [MMAB] -> Cob(II)alamin (binding/association)

Genes
* BcrFT9_01257: Cob [K00798; EC 2.5.1.17]
* BcrFT9_03340: 5-methyltetrahydrofolate--homocysteine methyltransferase [K00548; EC 2.1.1.13]

The pathway described above: Cobalamin transport and metabolism - Bacillus cereus FT9
KEGG pathway bcef04980
Class: Organismal Systems > Digestive system
